Cardiolipin Biosynthesis CL(i-15:0/i-16:0/i-17:0/23:0) (PW545785)

Organism: Mus musculus
Category: Metabolic
Propagated by homology from PW466057

Reactions among these elements:
1. Dihydroxyacetone phosphate + NADH => Glycerol 3-phosphate + NAD; enzyme: Glycerol-3-phosphate dehydrogenase [NAD(+)], cytoplasmic (Gpd1)
2. Isopentadecanoyl-CoA + Glycerol 3-phosphate => Coenzyme A + LysoPA(i-15:0/0:0); enzyme: Glycerol-3-phosphate acyltransferase

Proteins:
Glycerol-3-phosphate dehydrogenase [NAD(+)], cytoplasmic (Gpd1, P13707); Glycerol-3-phosphate dehydrogenase [NAD(+)], cytoplasmic (Gpd1, Q5DTS5); 1-Acyl-sn-glycerol-3-phosphate acyltransferase epsilon (Agpat5, Q9D1E8); 1-acyl-sn-glycerol-3-phosphate acyltransferase epsilon (Agpat5, Q8CGN6); Phosphatidate cytidylyltransferase 2 (Cds2, Q99L43); Phosphatidate cytidylyltransferase 2 (Cds2, Q6NSU1); CDP-diacylglycerol--glycerol-3-phosphate 3-phosphatidyltransferase, mitochondrial (Pgs1, Q8BHF7); CDP-diacylglycerol--glycerol-3-phosphate 3-phosphatidyltransferase, mitochondrial (Pgs1, Q8R4R7); Phosphatidylglycerophosphatase and protein-tyrosine phosphatase 1 (Ptpmt1, Q66GT5); Phosphatidylglycerophosphatase and protein-tyrosine phosphatase 1 (Ptpmt1, Q9D622); Glycerol-3-phosphate acyltransferase; Cardiolipin synthase

Genes in the diagram:
Gpam, Crls1

Metabolites:
CDP-DG(i-15:0/i-16:0); Coenzyme A; Cytidine monophosphate; Cytidine triphosphate; Dihydroxyacetone phosphate; Glycerol 3-phosphate; Hydrogen Ion; Isohexadecanoyl-CoA; Isopentadecanoyl-CoA; LysoPA(i-15:0/0:0); NAD; NADH; PG(16:0/16:0); Phosphate; Pyrophosphate; Water

Summary:
Cardiolipin (CL) is an important component of the inner mitochondrial membrane where it constitutes about 20% of the total lipid composition. It is essential for the optimal function of numerous enzymes that are involved in mitochondrial energy metabolism (Wikipedia). Cardiolipin biosynthesis occurs mainly in the mitochondria, but there also exists an alternative synthesis route for CDP-diacylglycerol that takes place in the endoplasmic reticulum. This second route may supplement this pathway. All membrane-localized enzymes are coloured dark green in the image. First, dihydroxyacetone phosphate (or glycerone phosphate) from glycolysis is used by the cytosolic enzyme glycerol-3-phosphate dehydrogenase [NAD(+)] to synthesize sn-glycerol 3-phosphate. Second, the mitochondrial outer membrane enzyme glycerol-3-phosphate acyltransferase esterifies an acyl-group to the sn-1 position of sn-glycerol 3-phosphate to form 1-acyl-sn-glycerol 3-phosphate (lysophosphatidic acid or LPA). Third, the enzyme 1-acyl-sn-glycerol-3-phosphate acyltransferase converts LPA into phosphatidic acid (PA or 1,2-diacyl-sn-glycerol 3-phosphate) by esterifying an acyl-group to the sn-2 position of the glycerol backbone. PA is then transferred to the inner mitochondrial membrane to continue cardiolipin synthesis. Fourth, magnesium-dependent phosphatidate cytidylyltransferase catalyzes the conversion of PA into CDP-diacylglycerol. Fifth, CDP-diacylglycerol--glycerol-3-phosphate 3-phosphatidyltransferase synthesizes phosphatidylglycerophosphate (PGP). Sixth, phosphatidylglycerophosphatase and protein-tyrosine phosphatase dephosphorylates PGP to form phosphatidylglycerol (PG). Last, cardiolipin synthase catalyzes the synthesis of cardiolipin by transferring a phosphatidyl group from a second CDP-diacylglycerol to PG. It requires a divalent metal cation cofactor.